One subsystem of Oryza_sativa_SEED_model (dengxiao01/model_contorl), a genome-scale metabolic model of Oryza sativa: 6 reactions and 2 genes.
The model file names no subsystems; reactions are grouped by the subsystem or pathway that their identifiers have in BiGG, VMH, KEGG or MetaCyc, so a group may be only a fragment of its pathway.

1. Hexadecanoic acid:fatty acid omega-hydroxylase, EC 1.14.-.-, 1.14.13.-
   NADPH + O2 + H+ + Palmitate → H2O + NADP + 16-Hydroxypalmitate  (cytosol_0)
   Genes: LOC_Os02g44654.2 or LOC_Os04g47250.1

2. Hexadecanoic acid:fatty acid omega-hydroxylase, EC 1.14.-.-, 1.14.13.-
   NADPH + O2 + H+ + Palmitate → H2O + NADP + 16-Hydroxypalmitate  (endoplasmic_Reticulum_0)
   Genes: LOC_Os02g44654.2 or LOC_Os04g47250.1

3. cis 9 10 epoxystearate NADPH oxygen oxidoreductase 18 hydroxylating, EC 1.14.-.-, 1.14.13.-
   NADPH + O2 + H+ + 8-(3-octyloxiran-2-yl)octanoate → H2O + NADP + 18,9(10)-HEpSTA(1-)  (cytosol_0)
   Genes: LOC_Os02g44654.2 or LOC_Os04g47250.1

4. cis 9 10 epoxystearate NADPH oxygen oxidoreductase 18 hydroxylating r0, EC 1.14.-.-, 1.14.13.-
   NADPH + O2 + H+ + 8-(3-octyloxiran-2-yl)octanoate → H2O + NADP + 18,9(10)-HEpSTA(1-)  (endoplasmic_Reticulum_0)
   Genes: LOC_Os02g44654.2 or LOC_Os04g47250.1

5. 9,10-dihydroxystearate,NADPH:oxygen oxidoreductase (18-hydroxylating), EC 1.14.-.-, 1.14.13.-
   NADPH + O2 + H+ + 9,10-Dihydroxystearic acid → H2O + NADP + 9,10,18-Trihydroxystearate  (cytosol_0)
   Genes: LOC_Os02g44654.2 or LOC_Os04g47250.1

6. 9,10-dihydroxystearate,NADPH:oxygen oxidoreductase (18-hydroxylating), EC 1.14.-.-, 1.14.13.-
   NADPH + O2 + H+ + 9,10-Dihydroxystearic acid → H2O + NADP + 9,10,18-Trihydroxystearate  (endoplasmic_Reticulum_0)
   Genes: LOC_Os02g44654.2 or LOC_Os04g47250.1

Subsystem: Cutin, suberine and wax biosynthesis